One subsystem of KBase model GCF_000179395.2, a genome-scale metabolic model of Corynebacterium variabile DSM 44702: 12 reactions and 12 genes.
The model file names no subsystems; reactions are grouped by the subsystem or pathway that their identifiers have in BiGG, VMH, KEGG or MetaCyc, so a group may be only a fragment of its pathway.

reaction | equation | compartment | EC | gene rule | PMID
ATP:D-ribose 5-phosphotransferase | ATP + D-Ribose <-> ADP + H+ + ribose-5-phosphate | cytosol | 2.7.1.15 | CVAR_RS15625 | -
D-ribose-5-phosphate aldose-ketose-isomerase | ribose-5-phosphate <-> D-Ribulose5-phosphate | cytosol | 5.3.1.6 | CVAR_RS04385 | -
D-Ribulose-5-phosphate 3-epimerase | D-Ribulose5-phosphate <-> D-Xylulose5-phosphate | cytosol | 5.1.3.1 | CVAR_RS07870 | -
Sedoheptulose-7-phosphate:D-glyceraldehyde-3-phosphate glycolaldehyde transferase | Glyceraldehyde3-phosphate + Sedoheptulose7-phosphate <-> ribose-5-phosphate + D-Xylulose5-phosphate | cytosol | 2.2.1.1 | CVAR_RS07775 | -
ATP:D-ribose-5-phosphate diphosphotransferase | ATP + ribose-5-phosphate <-> AMP + H+ + PRPP | cytosol | 2.7.6.1 | CVAR_RS10565 | -
2-deoxy-D-ribose-5-phosphate acetaldehyde-lyase (D-glyceraldehyde-3-phosphate-forming) | deoxyribose-5-phosphate <-> Acetaldehyde + Glyceraldehyde3-phosphate | cytosol | 4.1.2.4 | CVAR_RS14325 | -
sedoheptulose-7-phosphate:D-glyceraldehyde-3-phosphate glyceronetransferase | Glyceraldehyde3-phosphate + Sedoheptulose7-phosphate <-> D-fructose-6-phosphate + D-Erythrose4-phosphate | cytosol | 2.2.1.2 | CVAR_RS07780 | -
Deoxyribokinase | ADP + H+ + deoxyribose-5-phosphate <-> ATP + Thyminose | cytosol | 2.7.1.15 | CVAR_RS15625 | -
ATP:D-Gluconate 6-phosphotransferase | ATP + GLCN <-> ADP + H+ + 6-Phospho-D-gluconate | cytosol | 2.7.1.12 | CVAR_RS15330 and CVAR_RS15325 | -
6-Phospho-D-gluconate:NADP+ 2-oxidoreductase (decarboxylating) | NADP + 6-Phospho-D-gluconate -> NADPH + CO2 + D-Ribulose5-phosphate | cytosol | 1.1.1.351, 1.1.1.44 | CVAR_RS06965 | -
beta-D-Glucose-6-phosphate:NADP+ 1-oxoreductase | NADP + beta-D-Glucose 6-phosphate <-> NADPH + H+ + 6-phospho-D-glucono-1-5-lactone | cytosol | 1.1.1.49 | CVAR_RS07785 | -
6-Phospho-D-glucono-1,5-lactone lactonohydrolase | H2O + 6-phospho-D-glucono-1-5-lactone -> H+ + 6-Phospho-D-gluconate | cytosol | 3.1.1.31 | CVAR_RS07795 | -

Subsystem: Pentose phosphate pathway